C4 photosynthetic carbon assimilation cycle, PEPCK type in Odoribacter splanchnicus DSM 20712
Subsystem of Generated by homology with MetaCyc database (JunGeng/Microbiota-D3), a genome-scale metabolic model of Odoribacter splanchnicus DSM 20712. It holds 3 reactions and 4 genes.

reaction | equation | compartment | EC | gene rule | PMID
alanine aminotransferase;alanine:2-oxoglutarate aminotransferase;alanine transaminase;glutamatemdashpyruvate aminotransferase;L-alanine:2-oxoglutarate aminotransferase | 2-oxoglutarate + L-alanine ⇌ L-glutamate + pyruvate | system | 2.6.1.2 | CKW01_RS13780 or CKW01_RS16710 | -
aspartate aminotransferase;aspartate transaminase | 2-oxoglutarate + L-aspartate ⇌ L-glutamate + oxaloacetate | system | 2.6.1.1 | CKW01_RS02535 | -
phosphoenolpyruvate carboxykinase (ATP) | ATP + oxaloacetate → ADP + CO2 + phosphoenolpyruvate | system | 4.1.1.49 | pckA | -

Genes: CKW01_RS13780, CKW01_RS16710, CKW01_RS02535, pckA